Transport, Inner Membrane in an organism or community that the file does not name
Subsystem of CHCC4895 (Chrats-Melkonian/mi_cheese), a genome-scale metabolic model of an organism or community that the file does not name. It holds 113 reactions and 60 genes.
The model file names no subsystems; reactions are grouped by the subsystem or pathway that their identifiers have in BiGG, VMH, KEGG or MetaCyc, so a group may be only a fragment of its pathway.

1. 1,2 diacylglycerol transport via flipping (periplasm to cytoplasm, n-C12:0) (12DGR120tipp)
   1,2-Diacyl-sn-glycerol (didodecanoyl, n-C12:0) [periplasm] → 1,2-Diacyl-sn-glycerol (didodecanoyl, n-C12:0) [cytosol]

2. 1,2 diacylglycerol transport via flipping (periplasm to cytoplasm, n-C14:0) (12DGR140tipp)
   1,2-Diacyl-sn-glycerol (ditetradecanoyl, n-C14:0) [periplasm] → 1,2-Diacyl-sn-glycerol (ditetradecanoyl, n-C14:0) [cytosol]

3. 1,2 diacylglycerol transport via flipping (periplasm to cytoplasm, n-C14:1) (12DGR141tipp)
   1,2-Diacyl-sn-glycerol (ditetradec-7-enoyl, n-C14:1) [periplasm] → 1,2-Diacyl-sn-glycerol (ditetradec-7-enoyl, n-C14:1) [cytosol]

4. 1,2 diacylglycerol transport via flipping (periplasm to cytoplasm, n-C16:0) (12DGR160tipp)
   1,2-Diacyl-sn-glycerol (dihexadecanoyl, n-C16:0) [periplasm] → 1,2-Diacyl-sn-glycerol (dihexadecanoyl, n-C16:0) [cytosol]

5. 1,2 diacylglycerol transport via flipping (periplasm to cytoplasm, n-C16:1) (12DGR161tipp)
   1,2-Diacyl-sn-glycerol (dihexadec-9-enoyl, n-C16:1) [periplasm] → 1,2-Diacyl-sn-glycerol (dihexadec-9-enoyl, n-C16:1) [cytosol]

6. 1,2 diacylglycerol transport via flipping (periplasm to cytoplasm, n-C18:0) (12DGR180tipp)
   1,2-Diacyl-sn-glycerol (dioctadecanoyl, n-C18:0) [periplasm] → 1,2-Diacyl-sn-glycerol (dioctadecanoyl, n-C18:0) [cytosol]

7. 1,2 diacylglycerol transport via flipping (periplasm to cytoplasm, n-C18:1) (12DGR181tipp)
   1,2-Diacyl-sn-glycerol (dioctadec-11-enoyl, n-C18:1) [periplasm] → 1,2-Diacyl-sn-glycerol (dioctadec-11-enoyl, n-C18:1) [cytosol]

8. 1,4-alpha-D-glucan transport via ABC system (periplasm) (14GLUCANabcpp)
   ATP [cytosol] + H2O [cytosol] + 1,4-alpha-D-glucan [periplasm] → 1,4-alpha-D-glucan [cytosol] + ADP [cytosol] + H+ [cytosol] + Phosphate [cytosol]

9. 2-Acyl-sn-glycero-3-phosphatidate (n-C12:0) transporter via facilitated diffusion (periplasm) (2AGPA120tipp)
   2-dodecanoyl-sn-glycerol 3-phosphate [periplasm] → 2-dodecanoyl-sn-glycerol 3-phosphate [cytosol]

10. 2-Acyl-sn-glycero-3-phosphatidate (n-C16:1) transporter via facilitated diffusion (periplasm) (2AGPA161tipp)
   2-hexadec-9-enoyl-sn-glycerol 3-phosphate [periplasm] → 2-hexadec-9-enoyl-sn-glycerol 3-phosphate [cytosol]

11. 2-Acyl-sn-glycero-3-phosphoethanolamine (n-C12:0) transporter via facilitated diffusion (periplasm) (2AGPE120tipp)
   2-Acyl-sn-glycero-3-phosphoethanolamine (n-C12:0) [periplasm] → 2-Acyl-sn-glycero-3-phosphoethanolamine (n-C12:0) [cytosol]

12. 2-Acyl-sn-glycero-3-phosphoethanolamine (n-C14:0) transporter via facilitated diffusion (periplasm) (2AGPE140tipp)
   2-Acyl-sn-glycero-3-phosphoethanolamine (n-C14:0) [periplasm] → 2-Acyl-sn-glycero-3-phosphoethanolamine (n-C14:0) [cytosol]

13. 2-Acyl-sn-glycero-3-phosphoethanolamine (n-C16:0) transporter via facilitated diffusion (periplasm) (2AGPE160tipp)
   2-Acyl-sn-glycero-3-phosphoethanolamine (n-C16:0) [periplasm] → 2-Acyl-sn-glycero-3-phosphoethanolamine (n-C16:0) [cytosol]

14. 2-Acyl-sn-glycero-3-phosphoethanolamine (n-C18:0) transporter via facilitated diffusion (periplasm) (2AGPE180tipp)
   2-Acyl-sn-glycero-3-phosphoethanolamine (n-C18:0) [periplasm] → 2-Acyl-sn-glycero-3-phosphoethanolamine (n-C18:0) [cytosol]

15. 2-Acyl-sn-glycero-3-phosphoethanolamine (n-C18:1) transporter via facilitated diffusion (periplasm) (2AGPE181tipp)
   2-Acyl-sn-glycero-3-phosphoethanolamine (n-C18:1) [periplasm] → 2-Acyl-sn-glycero-3-phosphoethanolamine (n-C18:1) [cytosol]

16. 2-Acyl-sn-glycero-3-phosphoglycerol (n-C18:1) transporter via facilitated diffusion (periplasm) (2AGPG181tipp)
   2-Acyl-sn-glycero-3-phosphoglycerol (n-C18:1) [periplasm] → 2-Acyl-sn-glycero-3-phosphoglycerol (n-C18:1) [cytosol]

17. 4 hydroxyphenylacetate transport in via proton symport periplasm (4HOXPACt2pp)
   H+ [periplasm] + 4-Hydroxyphenylacetate [periplasm] → H+ [cytosol] + 4-Hydroxyphenylacetate [cytosol]
   Genes: CHCC4895_ID_17_29

18. N-Acetyl-D-glucosamine transport via PEP:Pyr PTS  (periplasm) (ACGAptspp)
   Phosphoenolpyruvate [cytosol] + N-Acetyl-D-glucosamine [periplasm] → N-Acetyl-D-glucosamine 6-phosphate [cytosol] + Pyruvate [cytosol]
   Genes: CHCC4895_ID_8_58

19. N-acetyl-D-mannosamine transport via PTS  (periplasm) (ACMANAptspp)
   Phosphoenolpyruvate [cytosol] + N-Acetyl-D-mannosamine [periplasm] → N-Acetyl-D-mannosamine 6-phosphate [cytosol] + Pyruvate [cytosol]
   Genes: (CHCC4895_ID_34_7 and CHCC4895_ID_34_8) or (CHCC4895_ID_34_7 and CHCC4895_ID_34_8 and CHCC4895_ID_34_9)

20. Adenine transport via proton symport (reversible) (periplasm) (ADEt2rpp)
   Adenine [periplasm] + H+ [periplasm] ⇌ Adenine [cytosol] + H+ [cytosol]
   Genes: CHCC4895_ID_34_12

21. L-arabinose transport via ABC system (periplasm) (ARBabcpp), EC 3.6.3.17
   ATP [cytosol] + H2O [cytosol] + L-Arabinose [periplasm] → ADP [cytosol] + L-Arabinose [cytosol] + H+ [cytosol] + Phosphate [cytosol]
   Genes: CHCC4895_ID_2_27

22. L-arabinose transport via proton symport (periplasm) (ARBt2rpp)
   L-Arabinose [periplasm] + H+ [periplasm] ⇌ L-Arabinose [cytosol] + H+ [cytosol]

23. Arbutin transport via PEP:Pyr PTS (periplasm) (ARBTptspp)
   Phosphoenolpyruvate [cytosol] + Arbutin [periplasm] → Arbutin 6-phosphate [cytosol] + Pyruvate [cytosol]
   Genes: CHCC4895_ID_3_125 or CHCC4895_ID_5_111 or CHCC4895_ID_5_211

24. L-arginine transport via ABC system (periplasm) (ARGabcpp), EC 3.6.3.21
   ATP [cytosol] + H2O [cytosol] + L-Arginine [periplasm] → ADP [cytosol] + L-Arginine [cytosol] + H+ [cytosol] + Phosphate [cytosol]
   Genes: CHCC4895_ID_17_18 or CHCC4895_ID_5_223 or CHCC4895_ID_8_28 or (CHCC4895_ID_22_17 and CHCC4895_ID_22_18)

25. Arginine/agmatine antiport (periplasm) (ARGAGMt7pp)
   Agmatine [cytosol] + L-Arginine [periplasm] ⇌ L-Arginine [cytosol] + Agmatine [periplasm]

26. L-aspartate transport via ABC system (periplasm) (ASPabcpp), EC 3.6.3.21
   ATP [cytosol] + H2O [cytosol] + L-Aspartate [periplasm] → ADP [cytosol] + L-Aspartate [cytosol] + H+ [cytosol] + Phosphate [cytosol]
   Genes: CHCC4895_ID_14_63 or CHCC4895_ID_17_17 or CHCC4895_ID_8_28 or (CHCC4895_ID_14_63 and CHCC4895_ID_17_17) or (CHCC4895_ID_14_63 and CHCC4895_ID_22_17) or (CHCC4895_ID_14_63 and CHCC4895_ID_8_28) or (CHCC4895_ID_14_64 and CHCC4895_ID_17_17)

27. Benzaldehyde transport in via proton symport (periplasm) (BZALt2pp)
   H+ [periplasm] + Benzaldehyde [periplasm] → H+ [cytosol] + Benzaldehyde [cytosol]

28. Cellobiose transport via PEPPyr PTS (CELBpts)
   Phosphoenolpyruvate [cytosol] + Cellobiose [extracellular space] → Pyruvate [cytosol] + 6pgg c [cytosol]
   Genes: CHCC4895_ID_2_32 and CHCC4895_ID_2_33

29. L-Cysteinylglycine (Cys-Gly) transport via ABC system (periplasm) (CGLYabcpp)
   ATP [cytosol] + H2O [cytosol] + Cys-Gly [periplasm] → ADP [cytosol] + Cys-Gly [cytosol] + H+ [cytosol] + Phosphate [cytosol]
   Genes: CHCC4895_ID_25_4 or (CHCC4895_ID_1_52 and CHCC4895_ID_25_4)

30. Copper transport via ABC system (periplasm) (CUabcpp), EC 3.6.3.4
   ATP [cytosol] + H2O [cytosol] + Cu2+ [periplasm] → ADP [cytosol] + Cu2+ [cytosol] + H+ [cytosol] + Phosphate [cytosol]
   Genes: CHCC4895_ID_2_49

31. D-arabinose transport via proton antiport (periplasm) (DARBt3ipp)
   H+ [periplasm] + D Arabinose [cytosol] → H+ [cytosol] + D Arabinose [periplasm]
   Genes: CHCC4895_ID_5_213

32. Iron (III) transport via ABC system (GTP) (periplasm) (FE3Gabcpp)
   GTP [cytosol] + H2O [cytosol] + Fe3+ [periplasm] → Fe3+ [cytosol] + GDP [cytosol] + H+ [cytosol] + Phosphate [cytosol]
   Genes: CHCC4895_ID_11_58

33. Formamide transport (FOAMtrpp)
   Formamide [cytosol] ⇌ Formamide [periplasm]

34. Fructose transport via PEP:Pyr PTS (f6p generating) (periplasm) (FRUpts2pp)
   Phosphoenolpyruvate [cytosol] + D-Fructose [periplasm] → D-Fructose 6-phosphate [cytosol] + Pyruvate [cytosol]
   Genes: (CHCC4895_ID_34_7 and CHCC4895_ID_34_8) or (CHCC4895_ID_34_7 and CHCC4895_ID_34_8 and CHCC4895_ID_34_9)

35. D-fructose transport via PEP:Pyr PTS (periplasm) (FRUptspp)
   Phosphoenolpyruvate [cytosol] + D-Fructose [periplasm] → D-Fructose 1-phosphate [cytosol] + Pyruvate [cytosol]
   Genes: CHCC4895_ID_3_30

36. Sn-glycerol-3-phosphoglycerol transport via ABC system (periplasm) (G3PGabcpp)
   ATP [cytosol] + H2O [cytosol] + Glycerophosphoglycerol [periplasm] → ADP [cytosol] + Glycerophosphoglycerol [cytosol] + H+ [cytosol] + Phosphate [cytosol]
   Genes: CHCC4895_ID_14_49 or CHCC4895_ID_33_89

37. D-galactose transport via ABC system (periplasm) (GALabcpp), EC 3.6.3.17
   ATP [cytosol] + H2O [cytosol] + D-Galactose [periplasm] → ADP [cytosol] + D-Galactose [cytosol] + H+ [cytosol] + Phosphate [cytosol]
   Genes: CHCC4895_ID_14_97 or CHCC4895_ID_36_10 or (CHCC4895_ID_14_97 and CHCC4895_ID_36_9) or (CHCC4895_ID_36_10 and CHCC4895_ID_36_9)

38. D-glucosamine transport via PEP:Pyr PTS (periplasm) (GAMptspp)
   Phosphoenolpyruvate [cytosol] + D-Glucosamine [periplasm] → D-Glucosamine 6-phosphate [cytosol] + Pyruvate [cytosol]
   Genes: (CHCC4895_ID_34_7 and CHCC4895_ID_34_8) or (CHCC4895_ID_34_7 and CHCC4895_ID_34_8 and CHCC4895_ID_34_9)

39. D-glucose transport via ABC system (periplasm) (GLCabcpp), EC 3.6.3.17
   ATP [cytosol] + H2O [cytosol] + D-Glucose [periplasm] → ADP [cytosol] + D-Glucose [cytosol] + H+ [cytosol] + Phosphate [cytosol]
   Genes: CHCC4895_ID_36_10 or (CHCC4895_ID_36_10 and CHCC4895_ID_36_9)

40. D-glucose transport via PEP:Pyr PTS (periplasm) (GLCptspp)
   Phosphoenolpyruvate [cytosol] + D-Glucose [periplasm] → D-Glucose 6-phosphate [cytosol] + Pyruvate [cytosol]
   Genes: CHCC4895_ID_8_59 or (CHCC4895_ID_34_7 and CHCC4895_ID_34_8) or (CHCC4895_ID_34_7 and CHCC4895_ID_34_8 and CHCC4895_ID_34_9)

41. L-glutamine transport via ABC system (periplasm) (GLNabcpp), EC 3.6.3.21
   ATP [cytosol] + H2O [cytosol] + L-Glutamine [periplasm] → ADP [cytosol] + L-Glutamine [cytosol] + H+ [cytosol] + Phosphate [cytosol]
   Genes: CHCC4895_ID_17_17 or CHCC4895_ID_5_223 or (CHCC4895_ID_22_17 and CHCC4895_ID_22_18)

42. L-glutamate transport via ABC system (periplasm) (GLUabcpp), EC 3.6.3.21
   ATP [cytosol] + H2O [cytosol] + L-Glutamate [periplasm] → ADP [cytosol] + L-Glutamate [cytosol] + H+ [cytosol] + Phosphate [cytosol]
   Genes: CHCC4895_ID_14_63 or CHCC4895_ID_17_17 or CHCC4895_ID_8_28 or (CHCC4895_ID_14_63 and CHCC4895_ID_17_17) or (CHCC4895_ID_14_63 and CHCC4895_ID_22_17) or (CHCC4895_ID_14_63 and CHCC4895_ID_8_28) or (CHCC4895_ID_14_64 and CHCC4895_ID_17_17)

43. Sn-Glycerol 3-phosphate transport via ABC system (periplasm) (GLYC3Pabcpp), EC 3.6.3.20
   ATP [cytosol] + H2O [cytosol] + Glycerol 3-phosphate [periplasm] → ADP [cytosol] + Glycerol 3-phosphate [cytosol] + H+ [cytosol] + Phosphate [cytosol]
   Genes: CHCC4895_ID_14_49 or CHCC4895_ID_33_89

44. Glycerol transport via channel (periplasm) (GLYCtpp)
   Glycerol [cytosol] ⇌ Glycerol [periplasm]
   Genes: none (spontaneous)

45. H2O transport via diffusion (periplasm) (H2Otpp)
   H2O [periplasm] ⇌ H2O [cytosol]
   Genes: none (spontaneous)

46. L-histidine transport via ABC system (periplasm) (HISabcpp), EC 3.6.3.21
   ATP [cytosol] + H2O [cytosol] + L-Histidine [periplasm] → ADP [cytosol] + H+ [cytosol] + L-Histidine [cytosol] + Phosphate [cytosol]
   Genes: CHCC4895_ID_5_223 or CHCC4895_ID_8_28 or (CHCC4895_ID_22_17 and CHCC4895_ID_22_18)

47. L-histidine reversible transport via proton symport (periplasm) (HISt2rpp)
   H+ [periplasm] + L-Histidine [periplasm] ⇌ H+ [cytosol] + L-Histidine [cytosol]

48. L-isoleucine transport via ABC system (periplasm) (ILEabcpp)
   ATP [cytosol] + H2O [cytosol] + L-Isoleucine [periplasm] → ADP [cytosol] + H+ [cytosol] + L-Isoleucine [cytosol] + Phosphate [cytosol]
   Genes: CHCC4895_ID_34_40 or CHCC4895_ID_7_42 or (CHCC4895_ID_34_39 and CHCC4895_ID_34_40) or (CHCC4895_ID_34_37 and CHCC4895_ID_34_39 and CHCC4895_ID_34_40)

49. L-isoleucine reversible transport via proton symport (periplasm) (ILEt2rpp)
   H+ [periplasm] + L-Isoleucine [periplasm] ⇌ H+ [cytosol] + L-Isoleucine [cytosol]

50. L-leucine transport via ABC system (periplasm) (LEUabcpp)
   ATP [cytosol] + H2O [cytosol] + L-Leucine [periplasm] → ADP [cytosol] + H+ [cytosol] + L-Leucine [cytosol] + Phosphate [cytosol]
   Genes: CHCC4895_ID_34_40 or CHCC4895_ID_5_223 or CHCC4895_ID_7_42 or (CHCC4895_ID_34_39 and CHCC4895_ID_34_40) or (CHCC4895_ID_34_37 and CHCC4895_ID_34_39 and CHCC4895_ID_34_40)

51. D-mannose transport via PEP:Pyr PTS (periplasm) (MANptspp)
   Phosphoenolpyruvate [cytosol] + D-Mannose [periplasm] → D-Mannose 6-phosphate [cytosol] + Pyruvate [cytosol]
   Genes: (CHCC4895_ID_34_7 and CHCC4895_ID_34_8) or (CHCC4895_ID_34_7 and CHCC4895_ID_34_8 and CHCC4895_ID_34_9)

52. Melibiose transport in via symport (periplasm) (MELIBt2pp)
   H+ [periplasm] + Melibiose [periplasm] → H+ [cytosol] + Melibiose [cytosol]
   Genes: CHCC4895_ID_1_15

53. S-methylmethionine permease (periplasm) (MMETt2pp)
   H+ [periplasm] + S-Methyl-L-methionine [periplasm] → H+ [cytosol] + S-Methyl-L-methionine [cytosol]
   Genes: CHCC4895_ID_11_93

54. Manganese (Mn+2) transport in via proton symport (periplasm) (MNt2pp)
   H+ [periplasm] + Mn2+ [periplasm] → H+ [cytosol] + Mn2+ [cytosol]
   Genes: CHCC4895_ID_10_52 or CHCC4895_ID_11_134

55. Ornithine transport via ABC system (periplasm) (ORNabcpp), EC 3.6.3.21
   ATP [cytosol] + H2O [cytosol] + Ornithine [periplasm] → ADP [cytosol] + H+ [cytosol] + Ornithine [cytosol] + Phosphate [cytosol]
   Genes: CHCC4895_ID_17_18 or CHCC4895_ID_5_223 or CHCC4895_ID_8_28

56. Phosphatidate transport via ABC system (n-C12:0, periplasm) (PA120abcpp)
   ATP [cytosol] + H2O [cytosol] + 1,2-didodecanoyl-sn-glycerol 3-phosphate [cytosol] → ADP [cytosol] + H+ [cytosol] + Phosphate [cytosol] + 1,2-didodecanoyl-sn-glycerol 3-phosphate [periplasm]
   Genes: CHCC4895_ID_10_66 or CHCC4895_ID_11_141 or CHCC4895_ID_3_54

57. Phosphatidate transport via ABC system (n-C14:0, periplasm) (PA140abcpp)
   ATP [cytosol] + H2O [cytosol] + 1,2-ditetradecanoyl-sn-glycerol 3-phosphate [cytosol] → ADP [cytosol] + H+ [cytosol] + Phosphate [cytosol] + 1,2-ditetradecanoyl-sn-glycerol 3-phosphate [periplasm]
   Genes: CHCC4895_ID_10_66 or CHCC4895_ID_11_141 or CHCC4895_ID_3_54

58. Phosphatidate transport via ABC system (n-C14:1, periplasm) (PA141abcpp)
   ATP [cytosol] + H2O [cytosol] + 1,2-ditetradec-7-enoyl-sn-glycerol 3-phosphate [cytosol] → ADP [cytosol] + H+ [cytosol] + Phosphate [cytosol] + 1,2-ditetradec-7-enoyl-sn-glycerol 3-phosphate [periplasm]
   Genes: CHCC4895_ID_10_66 or CHCC4895_ID_11_141 or CHCC4895_ID_3_54

59. Phosphatidate transport via ABC system (n-C16:0, periplasm) (PA160abcpp)
   ATP [cytosol] + H2O [cytosol] + 1,2-dihexadecanoyl-sn-glycerol 3-phosphate [cytosol] → ADP [cytosol] + H+ [cytosol] + Phosphate [cytosol] + 1,2-dihexadecanoyl-sn-glycerol 3-phosphate [periplasm]
   Genes: CHCC4895_ID_10_66 or CHCC4895_ID_11_141 or CHCC4895_ID_3_54

60. Phosphatidate transport via ABC system (n-C16:1, periplasm) (PA161abcpp)
   ATP [cytosol] + H2O [cytosol] + 1,2-dihexadec-9-enoyl-sn-glycerol 3-phosphate [cytosol] → ADP [cytosol] + H+ [cytosol] + Phosphate [cytosol] + 1,2-dihexadec-9-enoyl-sn-glycerol 3-phosphate [periplasm]
   Genes: CHCC4895_ID_10_66 or CHCC4895_ID_11_141 or CHCC4895_ID_3_54

61. Phosphatidate transport via ABC system (n-C18:0, periplasm) (PA180abcpp)
   ATP [cytosol] + H2O [cytosol] + 1,2-dioctadecanoyl-sn-glycerol 3-phosphate [cytosol] → ADP [cytosol] + H+ [cytosol] + Phosphate [cytosol] + 1,2-dioctadecanoyl-sn-glycerol 3-phosphate [periplasm]
   Genes: CHCC4895_ID_10_66 or CHCC4895_ID_11_141 or CHCC4895_ID_3_54

62. Phosphatidate transport via ABC system (n-C18:1, periplasm) (PA181abcpp)
   ATP [cytosol] + H2O [cytosol] + 1,2-dioctadec-11-enoyl-sn-glycerol 3-phosphate [cytosol] → ADP [cytosol] + H+ [cytosol] + Phosphate [cytosol] + 1,2-dioctadec-11-enoyl-sn-glycerol 3-phosphate [periplasm]
   Genes: CHCC4895_ID_10_66 or CHCC4895_ID_11_141 or CHCC4895_ID_3_54

63. Phosphatidylethanolamine transport via ABC system (n-C12:0, periplasm) (PE120abcpp)
   ATP [cytosol] + H2O [cytosol] + Phosphatidylethanolamine (didodecanoyl, n-C12:0) [cytosol] → ADP [cytosol] + H+ [cytosol] + Phosphate [cytosol] + Phosphatidylethanolamine (didodecanoyl, n-C12:0) [periplasm]
   Genes: CHCC4895_ID_10_66 or CHCC4895_ID_11_141 or CHCC4895_ID_3_54

64. Phosphatidylethanolamine transport via ABC system (n-C14:0, periplasm) (PE140abcpp)
   ATP [cytosol] + H2O [cytosol] + Phosphatidylethanolamine (ditetradecanoyl, n-C14:0) [cytosol] → ADP [cytosol] + H+ [cytosol] + Phosphate [cytosol] + Phosphatidylethanolamine (ditetradecanoyl, n-C14:0) [periplasm]
   Genes: CHCC4895_ID_10_66 or CHCC4895_ID_11_141 or CHCC4895_ID_3_54

65. Phosphatidylethanolamine transport via ABC system (n-C16:0, periplasm) (PE160abcpp)
   ATP [cytosol] + H2O [cytosol] + Phosphatidylethanolamine (dihexadecanoyl, n-C16:0) [cytosol] → ADP [cytosol] + H+ [cytosol] + Phosphate [cytosol] + Phosphatidylethanolamine (dihexadecanoyl, n-C16:0) [periplasm]
   Genes: CHCC4895_ID_10_66 or CHCC4895_ID_11_141 or CHCC4895_ID_3_54

66. Phosphatidylethanolamine transport via ABC system (n-C18:0, periplasm) (PE180abcpp)
   ATP [cytosol] + H2O [cytosol] + Phosphatidylethanolamine (dioctadecanoyl, n-C18:0) [cytosol] → ADP [cytosol] + H+ [cytosol] + Phosphate [cytosol] + Phosphatidylethanolamine (dioctadecanoyl, n-C18:0) [periplasm]
   Genes: CHCC4895_ID_10_66 or CHCC4895_ID_11_141 or CHCC4895_ID_3_54

67. Phosphatidylethanolamine transport via ABC system (n-C18:1, periplasm) (PE181abcpp)
   ATP [cytosol] + H2O [cytosol] + Phosphatidylethanolamine (dioctadec-11-enoyl, n-C18:1) [cytosol] → ADP [cytosol] + H+ [cytosol] + Phosphate [cytosol] + Phosphatidylethanolamine (dioctadec-11-enoyl, n-C18:1) [periplasm]
   Genes: CHCC4895_ID_10_66 or CHCC4895_ID_11_141 or CHCC4895_ID_3_54

68. Phosphatidylglycerol transport via ABC system (n-C12:0, periplasm) (PG120abcpp)
   ATP [cytosol] + H2O [cytosol] + Phosphatidylglycerol (didodecanoyl, n-C12:0) [cytosol] → ADP [cytosol] + H+ [cytosol] + Phosphate [cytosol] + Phosphatidylglycerol (didodecanoyl, n-C12:0) [periplasm]
   Genes: CHCC4895_ID_10_66 or CHCC4895_ID_11_141 or CHCC4895_ID_3_54

69. Phosphatidylglycerol transport via ABC system (n-C14:0, periplasm) (PG140abcpp)
   ATP [cytosol] + H2O [cytosol] + Phosphatidylglycerol (ditetradecanoyl, n-C14:0) [cytosol] → ADP [cytosol] + H+ [cytosol] + Phosphate [cytosol] + Phosphatidylglycerol (ditetradecanoyl, n-C14:0) [periplasm]
   Genes: CHCC4895_ID_10_66 or CHCC4895_ID_11_141 or CHCC4895_ID_3_54

70. Phosphatidylglycerol transport via ABC system (n-C14:1, periplasm) (PG141abcpp)
   ATP [cytosol] + H2O [cytosol] + Phosphatidylglycerol (ditetradec-7-enoyl, n-C14:1) [cytosol] → ADP [cytosol] + H+ [cytosol] + Phosphate [cytosol] + Phosphatidylglycerol (ditetradec-7-enoyl, n-C14:1) [periplasm]
   Genes: CHCC4895_ID_10_66 or CHCC4895_ID_11_141 or CHCC4895_ID_3_54

71. Phosphatidylglycerol transport via ABC system (n-C16:0, periplasm) (PG160abcpp)
   ATP [cytosol] + H2O [cytosol] + Phosphatidylglycerol (dihexadecanoyl, n-C16:0) [cytosol] → ADP [cytosol] + H+ [cytosol] + Phosphate [cytosol] + Phosphatidylglycerol (dihexadecanoyl, n-C16:0) [periplasm]
   Genes: CHCC4895_ID_10_66 or CHCC4895_ID_11_141 or CHCC4895_ID_3_54

72. Phosphatidylglycerol transport via ABC system (n-C16:1, periplasm) (PG161abcpp)
   ATP [cytosol] + H2O [cytosol] + Phosphatidylglycerol (dihexadec-9-enoyl, n-C16:1) [cytosol] → ADP [cytosol] + H+ [cytosol] + Phosphate [cytosol] + Phosphatidylglycerol (dihexadec-9-enoyl, n-C16:1) [periplasm]
   Genes: CHCC4895_ID_10_66 or CHCC4895_ID_11_141 or CHCC4895_ID_3_54

73. Phosphatidylglycerol transport via ABC system (n-C18:0, periplasm) (PG180abcpp)
   ATP [cytosol] + H2O [cytosol] + Phosphatidylglycerol (dioctadecanoyl, n-C18:0) [cytosol] → ADP [cytosol] + H+ [cytosol] + Phosphate [cytosol] + Phosphatidylglycerol (dioctadecanoyl, n-C18:0) [periplasm]
   Genes: CHCC4895_ID_10_66 or CHCC4895_ID_11_141 or CHCC4895_ID_3_54

74. Phosphatidylglycerol transport via ABC system (n-C18:1, periplasm) (PG181abcpp)
   ATP [cytosol] + H2O [cytosol] + Phosphatidylglycerol (dioctadec-11-enoyl, n-C18:1) [cytosol] → ADP [cytosol] + H+ [cytosol] + Phosphate [cytosol] + Phosphatidylglycerol (dioctadec-11-enoyl, n-C18:1) [periplasm]
   Genes: CHCC4895_ID_10_66 or CHCC4895_ID_11_141 or CHCC4895_ID_3_54

75. Phosphatidylglycerophosphate transport via ABC system (n-C12:0, periplasm) (PGP120abcpp)
   ATP [cytosol] + H2O [cytosol] + Phosphatidylglycerophosphate (didodecanoyl, n-C12:0) [cytosol] → ADP [cytosol] + H+ [cytosol] + Phosphate [cytosol] + Phosphatidylglycerophosphate (didodecanoyl, n-C12:0) [periplasm]
   Genes: CHCC4895_ID_10_66 or CHCC4895_ID_11_141 or CHCC4895_ID_3_54

76. Phosphatidylglycerophosphate transport via ABC system (n-C14:0, periplasm) (PGP140abcpp)
   ATP [cytosol] + H2O [cytosol] + Phosphatidylglycerophosphate (ditetradecanoyl, n-C14:0) [cytosol] → ADP [cytosol] + H+ [cytosol] + Phosphate [cytosol] + Phosphatidylglycerophosphate (ditetradecanoyl, n-C14:0) [periplasm]
   Genes: CHCC4895_ID_10_66 or CHCC4895_ID_11_141 or CHCC4895_ID_3_54

77. Phosphatidylglycerophosphate transport via ABC system (n-C14:1, periplasm) (PGP141abcpp)
   ATP [cytosol] + H2O [cytosol] + Phosphatidylglycerophosphate (ditetradec-7-enoyl, n-C14:1) [cytosol] → ADP [cytosol] + H+ [cytosol] + Phosphate [cytosol] + Phosphatidylglycerophosphate (ditetradec-7-enoyl, n-C14:1) [periplasm]
   Genes: CHCC4895_ID_10_66 or CHCC4895_ID_11_141 or CHCC4895_ID_3_54

78. Phosphatidylglycerophosphate transport via ABC system (n-C16:0, periplasm) (PGP160abcpp)
   ATP [cytosol] + H2O [cytosol] + Phosphatidylglycerophosphate (dihexadecanoyl, n-C16:0) [cytosol] → ADP [cytosol] + H+ [cytosol] + Phosphate [cytosol] + Phosphatidylglycerophosphate (dihexadecanoyl, n-C16:0) [periplasm]
   Genes: CHCC4895_ID_10_66 or CHCC4895_ID_11_141 or CHCC4895_ID_3_54

79. Phosphatidylglycerophosphate transport via ABC system (n-C16:1, periplasm) (PGP161abcpp)
   ATP [cytosol] + H2O [cytosol] + Phosphatidylglycerophosphate (dihexadec-9-enoyl, n-C16:1) [cytosol] → ADP [cytosol] + H+ [cytosol] + Phosphate [cytosol] + Phosphatidylglycerophosphate (dihexadec-9-enoyl, n-C16:1) [periplasm]
   Genes: CHCC4895_ID_10_66 or CHCC4895_ID_11_141 or CHCC4895_ID_3_54

80. Phosphatidylglycerophosphate transport via ABC system (n-C18:0, periplasm) (PGP180abcpp)
   ATP [cytosol] + H2O [cytosol] + Phosphatidylglycerophosphate (dioctadecanoyl, n-C18:0) [cytosol] → ADP [cytosol] + H+ [cytosol] + Phosphate [cytosol] + Phosphatidylglycerophosphate (dioctadecanoyl, n-C18:0) [periplasm]
   Genes: CHCC4895_ID_10_66 or CHCC4895_ID_11_141 or CHCC4895_ID_3_54

81. Phosphatidylglycerophosphate transport via ABC system (n-C18:1, periplasm) (PGP181abcpp)
   ATP [cytosol] + H2O [cytosol] + Phosphatidylglycerophosphate (dioctadec-11-enoyl, n-C18:1) [cytosol] → ADP [cytosol] + H+ [cytosol] + Phosphate [cytosol] + Phosphatidylglycerophosphate (dioctadec-11-enoyl, n-C18:1) [periplasm]
   Genes: CHCC4895_ID_10_66 or CHCC4895_ID_11_141 or CHCC4895_ID_3_54

82. Protoheme transport via ABC system (periplasm) (PHEMEabcpp), EC 3.6.3.41
   ATP [cytosol] + H2O [cytosol] + Protoheme [cytosol] → ADP [cytosol] + H+ [cytosol] + Phosphate [cytosol] + Protoheme [periplasm]
   Genes: CHCC4895_ID_12_88

83. L-proline transport via ABC system (periplasm) (PROabcpp)
   ATP [cytosol] + H2O [cytosol] + L-Proline [periplasm] → ADP [cytosol] + H+ [cytosol] + Phosphate [cytosol] + L-Proline [cytosol]
   Genes: CHCC4895_ID_5_223

84. D-ribose transport via ABC system (periplasm) (RIBabcpp), EC 3.6.3.17
   ATP [cytosol] + H2O [cytosol] + D-Ribose [periplasm] → ADP [cytosol] + H+ [cytosol] + Phosphate [cytosol] + D-Ribose [cytosol]
   Genes: CHCC4895_ID_14_97 or CHCC4895_ID_36_10 or CHCC4895_ID_36_9 or CHCC4895_ID_8_69 or (CHCC4895_ID_14_97 and CHCC4895_ID_36_9) or (CHCC4895_ID_1_20 and CHCC4895_ID_7_42) or (CHCC4895_ID_36_10 and CHCC4895_ID_8_69)

85. Salicin transport via PEPPyr  periplasm (SALCptspp)
   Phosphoenolpyruvate [cytosol] + Salicin [periplasm] → Pyruvate [cytosol] + Salicin 6-phosphate [cytosol]
   Genes: CHCC4895_ID_7_20

86. L-serine reversible transport via proton symport (periplasm) (SERt2rpp)
   H+ [periplasm] + L-Serine [periplasm] ⇌ H+ [cytosol] + L-Serine [cytosol]

87. L-serine via sodium symport (periplasm) (SERt4pp)
   Sodium [periplasm] + L-Serine [periplasm] → Sodium [cytosol] + L-Serine [cytosol]
   Genes: CHCC4895_ID_26_21

88. Sulfite transport via ABC system (periplasm) (SO3abcpp)
   ATP [cytosol] + H2O [cytosol] + Sulfite [periplasm] → ADP [cytosol] + H+ [cytosol] + Phosphate [cytosol] + Sulfite [cytosol]
   Genes: CHCC4895_ID_5_143

89. Spermidine transport via ABC system (periplasm) (SPMDabcpp), EC 3.6.3.31
   ATP [cytosol] + H2O [cytosol] + Spermidine [periplasm] → ADP [cytosol] + H+ [cytosol] + Phosphate [cytosol] + Spermidine [cytosol]
   Genes: CHCC4895_ID_14_96

90. Sucrose transport via PEP:Pyr  (periplasm) (SUCptspp)
   Phosphoenolpyruvate [cytosol] + Sucrose [periplasm] → Pyruvate [cytosol] + Sucrose 6-phosphate [cytosol]
   Genes: CHCC4895_ID_5_211

91. L-threonine transport via ABC system (periplasm) (THRabcpp)
   ATP [cytosol] + H2O [cytosol] + L-Threonine [periplasm] → ADP [cytosol] + H+ [cytosol] + Phosphate [cytosol] + L-Threonine [cytosol]
   Genes: CHCC4895_ID_34_40 or (CHCC4895_ID_34_39 and CHCC4895_ID_34_40) or (CHCC4895_ID_34_37 and CHCC4895_ID_34_39 and CHCC4895_ID_34_40)

92. L-threonine reversible transport via proton symport (periplasm) (THRt2rpp)
   H+ [periplasm] + L-Threonine [periplasm] ⇌ H+ [cytosol] + L-Threonine [cytosol]

93. L-threonine  via sodium symport (periplasm) (THRt4pp)
   Sodium [periplasm] + L-Threonine [periplasm] → Sodium [cytosol] + L-Threonine [cytosol]
   Genes: CHCC4895_ID_26_21

94. Urea transport via facilitate diffusion (periplasm) (UREAtpp)
   Urea [periplasm] ⇌ Urea [cytosol]

95. L-valine transport via ABC system (periplasm) (VALabcpp)
   ATP [cytosol] + H2O [cytosol] + L-Valine [periplasm] → ADP [cytosol] + H+ [cytosol] + Phosphate [cytosol] + L-Valine [cytosol]
   Genes: CHCC4895_ID_34_40 or CHCC4895_ID_7_42 or (CHCC4895_ID_34_39 and CHCC4895_ID_34_40) or (CHCC4895_ID_34_37 and CHCC4895_ID_34_39 and CHCC4895_ID_34_40)

96. L-valine reversible transport via proton symport (periplasm) (VALt2rpp)
   H+ [periplasm] + L-Valine [periplasm] ⇌ H+ [cytosol] + L-Valine [cytosol]
   Genes: CHCC4895_ID_5_244

97. Calcium transport via ABC system (periplasm) (CA2abc1pp), EC 3.6.3.8
   ATP [cytosol] + Calcium [cytosol] + H2O [cytosol] → ADP [cytosol] + H+ [cytosol] + Phosphate [cytosol] + Calcium [periplasm]

98. Calcium transport via ABC system (periplasm) (CA2abcpp), EC 3.6.3.8
   ATP [cytosol] + H2O [cytosol] + Calcium [periplasm] → ADP [cytosol] + Calcium [cytosol] + H+ [cytosol] + Phosphate [cytosol]
   Genes: CHCC4895_ID_5_78

99. Cadmium (Cd+2) transport out via proton antiport (periplasm) (CD2t4pp)
   Cadmium [cytosol] + H+ [periplasm] + Potassium [periplasm] → H+ [cytosol] + Potassium [cytosol] + Cadmium [periplasm]
   Genes: CHCC4895_ID_37_16

100. Ammonium transport out via K+ antiport (periplasm) (NH4t4pp)
   Potassium [cytosol] + Ammonium [periplasm] → Ammonium [cytosol] + Potassium [periplasm]
   Genes: CHCC4895_ID_3_109

101. Cobalt transport out via proton antiporter (periplasm) (COBALTt4pp)
   Co2+ [cytosol] + H+ [periplasm] + Potassium [periplasm] → H+ [cytosol] + Potassium [cytosol] + Co2+ [periplasm]
   Genes: CHCC4895_ID_37_16

102. Iron(II) transport out via antiport (periplasm) (FE2t4pp)
   Fe2+ [cytosol] + H+ [periplasm] + Potassium [periplasm] → H+ [cytosol] + Potassium [cytosol] + Fe2+ [periplasm]
   Genes: CHCC4895_ID_37_16

103. Iron (II) transport via ABC system (GTP) (periplasm) (FE2Gabcpp)
   GTP [cytosol] + H2O [cytosol] + Fe2+ [periplasm] → Fe2+ [cytosol] + GDP [cytosol] + H+ [cytosol] + Phosphate [cytosol]
   Genes: CHCC4895_ID_11_58

104. Nickel transport out via antiport (periplasm) (NI2t4pp)
   Nickel [cytosol] + H+ [periplasm] + Potassium [periplasm] → H+ [cytosol] + Potassium [cytosol] + Nickel [periplasm]
   Genes: CHCC4895_ID_37_16

105. Zinc transport out via antiport (periplasm) (ZN2t4pp)
   Zinc [cytosol] + H+ [periplasm] + Potassium [periplasm] → H+ [cytosol] + Potassium [cytosol] + Zinc [periplasm]
   Genes: CHCC4895_ID_37_16

106. Chromate transport via ABC system (periplasm) (CRO4abcpp)
   ATP [cytosol] + H2O [cytosol] + Chromate [periplasm] → ADP [cytosol] + H+ [cytosol] + Phosphate [cytosol] + Chromate [cytosol]
   Genes: CHCC4895_ID_5_143

107. Chromate transport out via proton antiport (cytoplasm to periplasm) (CRO4t3pp)
   H+ [periplasm] + Chromate [cytosol] → H+ [cytosol] + Chromate [periplasm]

108. L-cysteine export via ABC system (cytoplasm to periplasm) (CYSabc2pp), EC 3.6.3.21
   ATP [cytosol] + L-Cysteine [cytosol] + H2O [cytosol] → ADP [cytosol] + H+ [cytosol] + Phosphate [cytosol] + L-Cysteine [periplasm]
   Genes: CHCC4895_ID_33_89

109. L-cysteine uptake via ABC system (periplasm) (CYSabcpp), EC 3.6.3.21
   ATP [cytosol] + H2O [cytosol] + L-Cysteine [periplasm] → ADP [cytosol] + L-Cysteine [cytosol] + H+ [cytosol] + Phosphate [cytosol]
   Genes: CHCC4895_ID_17_18 and CHCC4895_ID_27_44 and CHCC4895_ID_5_132

110. Glutathione export via ABC system (cytoplasm to periplasm) (GTHRDabc2pp)
   ATP [cytosol] + Reduced glutathione [cytosol] + H2O [cytosol] → ADP [cytosol] + H+ [cytosol] + Phosphate [cytosol] + Reduced glutathione [periplasm]
   Genes: CHCC4895_ID_33_89 or CHCC4895_ID_5_169

111. Reduced glutathione via ABC system (periplasm) (GTHRDabcpp)
   ATP [cytosol] + H2O [cytosol] + Reduced glutathione [periplasm] → ADP [cytosol] + Reduced glutathione [cytosol] + H+ [cytosol] + Phosphate [cytosol]
   Genes: CHCC4895_ID_1_52 and CHCC4895_ID_8_48

112. L-lysine transport via ABC system (periplasm) (LYSabcpp), EC 3.6.3.21
   ATP [cytosol] + H2O [cytosol] + L-Lysine [periplasm] → ADP [cytosol] + H+ [cytosol] + L-Lysine [cytosol] + Phosphate [cytosol]
   Genes: CHCC4895_ID_17_18 or CHCC4895_ID_5_223 or CHCC4895_ID_8_28 or CHCC4895_ID_8_70 or (CHCC4895_ID_22_17 and CHCC4895_ID_22_18)

113. L-lysine transport out via proton antiport (cytoplasm to periplasm) (LYSt3pp)
   L-Lysine [cytosol] + H+ [periplasm] → H+ [cytosol] + L-Lysine [periplasm]
   Genes: CHCC4895_ID_7_4